B_wexlerae (DriesClose/Validation-PaRMMoSaHN): adenosylcobalamin biosynthesis from adenosylcobinamide-GDP II
Organism: an organism or community that the file does not name
4 reactions and 1 gene.

1. alpha-ribazole 5-phosphate phosphatase (rxn03150_c0), EC 3.1.3.73
   H2O + alpha-Ribazole 5'-phosphate -> Phosphate + alpha-Ribazole  (cytosol)

2. Adenosylcobalamin 5'-phosphate synthase (rxn03538_c0), EC 2.7.8.26
   alpha-Ribazole + Adenosylcobinamide-GDP <-> H+ + GMP + Calomide  (cytosol)
   Genes: KMAKEL_18880

3. adenosylcobinamide-GDP ribazoletransferase (rxn46006_c0), EC 2.7.8.26
   Adenosylcobinamide-GDP + N1-(5-Phospho-alpha-D-ribosyl)-5-hydroxybenzimidazole -> H+ + GMP + Coalpha-[alpha-(5-hydroxybenzimidazolyl)]-Cobeta-adenosylcobamide 5'-phosphate  (cytosol)
   Genes: KMAKEL_18880

4. adenosylcobalamin/?-ribazole phosphatase (rxn48494_c0), EC 3.1.3.73
   H2O + Coalpha-[alpha-(5-hydroxybenzimidazolyl)]-Cobeta-adenosylcobamide 5'-phosphate -> Phosphate + Coalpha-[alpha-(5-hydroxybenzimidazolyl)]-Cobeta-adenosylcobamide  (cytosol)